One subsystem of bin_155 (David-Lee86/min-com-choc), a genome-scale metabolic model of an organism or community that the file does not name: 4 reactions and 25 genes.

1. RXN-16629
   an oleoyl-[acp] + a malonyl-[acp] + H+ → an (11Z)-3-oxo-icos-11-enoyl-[acp] + a soluble [acyl-carrier protein] + CO2  (cytosol)
   Genes: (bin_155_contig88_2631_2924_+) or (bin_155_contig88_2933_3529_+) or (bin_155_contig91_2054_3094_-)

2. RXN-16630
   an (11Z)-3-oxo-icos-11-enoyl-[acp] + NADPH + H+ → a (3R,11Z)-3-hydroxy-icos-11-enoyl-[acp] + NADP+  (cytosol)
   Genes: (bin_155_contig956_224_364_-) or (bin_155_contig88_2631_2924_+) or (bin_155_contig88_2933_3529_+) or (bin_155_contig16_2480_2833_-) or (bin_155_contig821_993_1430_+)

3. 3-hydroxypalmitoyl-[acyl-carrier-protein] dehydratase
   a (3R,11Z)-3-hydroxy-icos-11-enoyl-[acp] → a (2E,11Z)-icosa-2,11-dienoyl-[acp] + H2O  (cytosol)
   Genes: (bin_155_contig994_1909_2229_-) or (bin_155_contig994_529_1101_-) or (bin_155_contig994_1082_1555_-) or (bin_155_contig994_2386_2694_-) or (bin_155_contig1060_1564_1758_-) or (bin_155_contig994_2838_3320_-) or (bin_155_contig1060_919_1503_-) or (bin_155_contig1060_1718_1999_-) or (bin_155_contig994_1539_1862_-) or (bin_155_contig1060_2383_2673_-) or (bin_155_contig1060_2837_3346_-) or (bin_155_contig1060_2077_2316_-) or (bin_155_contig1060_30_173_-) or (bin_155_contig1060_3406_3561_-) or (bin_155_contig1060_3585_4193_-) or (bin_155_contig994_24_560_-) or (bin_155_contig1060_310_582_-)

4. enoyl-[acyl-carrier-protein] reductase (NADH)
   a (2E,11Z)-icosa-2,11-dienoyl-[acp] + NADH + H+ → a gondoyl-[acp] + NAD+  (cytosol)
   Genes: (bin_155_contig1060_30_173_-) or (bin_155_contig1060_2383_2673_-) or (bin_155_contig1060_1718_1999_-) or (bin_155_contig396_390_548_-) or (bin_155_contig1060_2077_2316_-) or (bin_155_contig1060_3406_3561_-) or (bin_155_contig1060_3585_4193_-) or (bin_155_contig1060_310_582_-) or (bin_155_contig994_1082_1555_-) or (bin_155_contig994_2386_2694_-) or (bin_155_contig994_2838_3320_-) or (bin_155_contig1060_919_1503_-) or (bin_155_contig994_1909_2229_-) or (bin_155_contig994_529_1101_-) or (bin_155_contig1060_1564_1758_-) or (bin_155_contig396_675_1346_-) or (bin_155_contig994_1539_1862_-) or (bin_155_contig1060_2837_3346_-) or (bin_155_contig994_24_560_-)

Genes: bin_155_contig994_1909_2229_-, bin_155_contig994_529_1101_-, bin_155_contig994_1082_1555_-, bin_155_contig994_2386_2694_-, bin_155_contig1060_1564_1758_-, bin_155_contig994_2838_3320_-, bin_155_contig1060_919_1503_-, bin_155_contig1060_1718_1999_-, bin_155_contig994_1539_1862_-, bin_155_contig1060_2383_2673_-, bin_155_contig1060_2837_3346_-, bin_155_contig1060_2077_2316_-, bin_155_contig1060_30_173_-, bin_155_contig1060_3406_3561_-, bin_155_contig1060_3585_4193_-, bin_155_contig994_24_560_-, bin_155_contig1060_310_582_-, bin_155_contig956_224_364_-, bin_155_contig88_2631_2924_+, bin_155_contig88_2933_3529_+, bin_155_contig16_2480_2833_-, bin_155_contig821_993_1430_+, bin_155_contig91_2054_3094_-, bin_155_contig396_390_548_-, bin_155_contig396_675_1346_-

Subsystem: gondoate biosynthesis (anaerobic)